Carotenoid biosynthesis in Micromonospora aurantiaca (strain ATCC 27029 / DSM 43813 / JCM 10878 / NBRC 16125 / INA 9442)
Subsystem of Path2Models BMID000000141622, a genome-scale metabolic model of Micromonospora aurantiaca (strain ATCC 27029 / DSM 43813 / JCM 10878 / NBRC 16125 / INA 9442). It holds 12 reactions and 6 genes.
The model assigns no subsystems; reactions are grouped by the KEGG pathway of their KEGG reaction, so a group may be only a fragment of its pathway. Arrows are two-way because the pipeline did not curate directions.

- Isorenieratene <-> beta-Isorenieratene in the intracellular. R07858, encoded by Micau_5788.
- all-trans-beta-carotene <-> beta-Isorenieratene in the intracellular. R07857, encoded by Micau_5788.
- neurosporene <-> beta-zeacarotene in the intracellular. carotenoid beta-end group lyase (decyclizing) (EC 5.5.1.-, 5.5.1.19), encoded by Micau_3285.
- beta-zeacarotene <-> 7,8-Dihydro-beta-carotene in the intracellular. carotenoid beta-end group lyase (decyclizing) (EC 5.5.1.19), encoded by Micau_3285.
- all-trans-beta-carotene <-> gamma-carotene in the intracellular. carotenoid beta-end group lyase (decyclizing) (EC 5.5.1.19), encoded by Micau_3285.
- gamma-carotene <-> Chlorobactene in the intracellular. R07541, encoded by Micau_5788.
- lycopene <-> gamma-carotene in the intracellular. carotenoid beta-end group lyase (decyclizing) (EC 5.5.1.19), encoded by Micau_3285.
- delta-carotene <-> alpha-carotene in the intracellular. carotenoid beta-end group lyase (decyclizing) (EC 5.5.1.-, 5.5.1.19), encoded by Micau_3285.
- 2 Geranylgeranyl diphosphate <-> diphosphate(3-) + (1R,2R,3R)-prephytoene diphosphate in the intracellular. Geranylgeranyl-diphosphate:geranylgeranyl-diphosphate geranylgeranyltransferase (EC 2.5.1.32, 2.5.1.99), encoded by Micau_0245 or MetaCyc_GHOD_252_MONOMER.
- diphosphate(3-) + 15-cis-phytoene <-> (1R,2R,3R)-prephytoene diphosphate in the intracellular. prephytoene diphosphate:geranylgeranyl-diphosphate geranylgeranyltransferase (EC 2.5.1.32), encoded by Micau_0245 or MetaCyc_GHOD_252_MONOMER.
- diphosphate(3-) + all-trans-phytoene <-> (1R,2R,3R)-prephytoene diphosphate in the intracellular. prephytoene diphosphate:geranylgeranyl-diphosphate geranylgeranyltransferase (EC 2.5.1.32, 2.5.1.99), encoded by Micau_0245.
- 15-cis-phytoene + an oxidized electron acceptor <-> all-trans-phytofluene + AH2 in the intracellular. 15-cis-phytoene:acceptor oxidoreductase (EC 1.3.99.-, 1.3.99.28, 1.3.99.29, 1.3.99.30, 1.3.99.31), encoded by MetaCyc_GHOD_250_MONOMER or MetaCyc_GHOD_4538_MONOMER.

Genes: Micau_5788, Micau_3285, Micau_0245, MetaCyc_GHOD_252_MONOMER, MetaCyc_GHOD_250_MONOMER, MetaCyc_GHOD_4538_MONOMER